One subsystem of AGORA2 Staphylococcus epidermidis NIHLM003, a genome-scale metabolic model of Staphylococcus epidermidis NIHLM003, version 2.01: 7 reactions and 9 genes.

- 2-(Acetamidomethylene)succinate + 2 Water + proton → Acetate + Carbon dioxide + Ammonium + Succinic semialdehyde in the cytosol. 2-(Acetamidomethylene)succinate amidohydrolase (deaminating,decarboxylating), encoded by EQW00_RS07275.
- Water + O-Phospho-4-hydroxy-L-threonine → 4-Hydroxy-L-threonine + hydrogenphosphate in the cytosol. 4-Hydroxy-L-threonine synthase (EC 4.2.3.1), encoded by WP_001829478.1 or HMPREF9976_RS06980.
- 4-Phospho-D-erythronate + Nicotinamide adenine dinucleotide ⇌ proton + Nicotinamide adenine dinucleotide - reduced + 2-Oxo-3-hydroxy-4-phosphobutanoate in the cytosol. Erythronate 4-phosphate (4per) dehydrogenase (EC 1.1.1.290), encoded by 979218.3.1451_4.peg.
- Glyceraldehyde 3-phosphate + L-glutamine + D-ribulose 5-phosphate(2-) → L-glutamate + 3 Water + proton + hydrogenphosphate + Pyridoxal 5-phosphate in the cytosol. Pyridoxine biosynthesis glutamine amidotransferase (EC 2.4.2.-), encoded by HMPREF9976_RS00085 or HMPREF9976_RS00080.
- ATP + Pyridoxamine → ADP + proton + Pyridoxamine 5-phosphate in the cytosol. Pyridoxamine Kinase (EC 2.7.1.35), encoded by HMPREF9976_RS06985 or WP_002439626.1.
- ATP + Pyridoxal → ADP + proton + Pyridoxal 5-phosphate in the cytosol. Pyridoxal Kinase (EC 2.7.1.35), encoded by 979218.3.420_12.peg.
- ATP + Pyridoxine → ADP + proton + Pyridoxine 5-phosphate in the cytosol. Pyridoxine Kinase (EC 2.7.1.35), encoded by WP_002439626.1 or HMPREF9976_RS06985.

Genes: EQW00_RS07275, WP_001829478.1, HMPREF9976_RS06980, 979218.3.1451_4.peg, HMPREF9976_RS00085, HMPREF9976_RS00080, HMPREF9976_RS06985, WP_002439626.1, 979218.3.420_12.peg

Subsystem: Vitamin B6 metabolism